KB1 (AGStecher/OMM12-Resource): pyrimidine deoxyribonucleosides degradation
Organism: Enterococcus faecalis
12 reactions and 3 genes.

1. thymidine:phosphate deoxy-alpha-D-ribosyltransferase (rxn01146_c0), EC 2.4.2.2, 2.4.2.4
   Phosphate + Thymidine ⇌ Thymine + deoxyribose-1-phosphate  (cytosol)
   Genes: QQR11012_1

2. Deoxyguanosine:orthophosphate ribosyltransferase (rxn01446_c0), EC 2.4.2.2, 2.4.2.4
   Phosphate + Deoxyguanosine ⇌ Guanine + deoxyribose-1-phosphate  (cytosol)
   Genes: QQR11012_1 or QQR11021_1 or QQR11022_1

3. deoxyuridine:orthophosphate 2-deoxy-D-ribosyltransferase (rxn01799_c0), EC 2.4.2.2, 2.4.2.4
   Phosphate + Deoxyuridine ⇌ Uracil + deoxyribose-1-phosphate  (cytosol)
   Genes: QQR11012_1 or QQR11021_1 or QQR11022_1

4. Uridine:phosphate alpha-D-ribosyltransferase (rxn01366_c0), EC 2.4.2.2, 2.4.2.3
   Phosphate + Uridine ⇌ Uracil + Ribose 1-phosphate  (cytosol)
   Genes: QQR11012_1

5. Cytidine:orthophosphate alpha-D-ribosyltransferase (rxn01648_c0), EC 2.4.2.3, 2.4.2.2
   Phosphate + Cytidine ⇌ Cytosine + Ribose 1-phosphate  (cytosol)
   Genes: QQR11012_1

6. Deoxyinosine:orthophosphate ribosyltransferase (rxn01985_c0), EC 2.4.2.2, 2.4.2.4
   Phosphate + Deoxyinosine ⇌ HYXN + deoxyribose-1-phosphate  (cytosol)
   Genes: QQR11012_1 or QQR11021_1 or QQR11022_1

7. 5-fluorodeoxyuridine:phosphate deoxy-alpha-D-ribosyltransferase (rxn11758_c0), EC 2.4.2.2, 2.4.2.4
   deoxyribose-1-phosphate + 5-FU ⇌ Phosphate + Floxuridine  (cytosol)
   Genes: QQR11012_1

8. Cytidine aminohydrolase (rxn01368_c0), EC 3.5.4.5, 3.5.4.14
   H2O + H+ + Cytidine → NH3 + Uridine  (cytosol)

9. Pyrimidine-nucleoside:orthophosphate alpha-D-ribosyltransferase (rxn01650_c0), EC 2.4.2.3, 2.4.2.2
   Phosphate + N-D-Ribosylpyrimidine → H+ + Ribose 1-phosphate + Pyrimidine  (cytosol)
   Genes: QQR11012_1

10. Deoxycytidine aminohydrolase (rxn01800_c0), EC 3.5.4.5, 3.5.4.14
   H2O + H+ + Deoxycytidine → NH3 + Deoxyuridine  (cytosol)

11. 5'-deoxy-5-fluorocytidine aminohydrolase (rxn11749_c0), EC 3.5.4.5, 3.5.4.14
   H2O + H+ + 5'-Deoxy-5-fluorocytidine → NH3 + Doxifluridine  (cytosol)

12. 5'-deoxy-5-fluorouridine:phosphate deoxy-alpha-D-ribosyltransferase (rxn11750_c0), EC 2.4.2.2, 2.4.2.4
   Phosphate + Doxifluridine ⇌ 5-FU + 5-Deoxyribose-1-phosphate  (cytosol)
   Genes: QQR11012_1